Path2Models BMID000000141698: Galactose metabolism
Organism: Haemophilus influenzae F3031
11 reactions and 10 genes.
The model assigns no subsystems; reactions are grouped by the KEGG pathway of their KEGG reaction, so a group may be only a fragment of its pathway. Arrows are two-way because the pipeline did not curate directions.

- H(+) + diphosphate(3-) + UDP-D-glucose(2-) ⇌ H(+) + UTP (3-) + alpha-D-glucose 1-phosphate(2-) in the intracellular. UTP:alpha-D-glucose-1-phosphate uridylyltransferase (EC 2.7.7.9), encoded by HIBPF14960 or MetaCyc_GJN7_1350_MONOMER.
- alpha-D-galactose 1-phosphate(2-) + UDP-D-glucose(2-) ⇌ alpha-D-glucose 1-phosphate(2-) + UDP-alpha-D-galactose in the intracellular. UDP-glucose:alpha-D-galactose-1-phosphate uridylyltransferase (EC 2.7.7.12), encoded by HIBPF14880 or MetaCyc_GJN7_1342_MONOMER.
- alpha-D-glucose 6-phosphate(2-) ⇌ alpha-D-glucose 1-phosphate(2-) in the intracellular. alpha-D-Glucose 1-phosphate 1,6-phosphomutase (EC 5.4.2.10, 5.4.2.2, 5.4.2.5, 5.4.2.6, 5.4.2.8), encoded by MetaCyc_GJN7_1416_MONOMER.
- UDP-D-glucose(2-) ⇌ UDP-alpha-D-galactose in the intracellular. UDP-glucose 4-epimerase (EC 5.1.3.2), encoded by HIBPF03010 or MetaCyc_GJN7_287_MONOMER.
- H(+) + diphosphate(3-) + UDP-alpha-D-galactose ⇌ H(+) + UTP (3-) + alpha-D-galactose 1-phosphate(2-) in the intracellular. UTP:alpha-D-galactose-1-phosphate uridylyltransferase (EC 2.7.7.10), encoded by HIBPF14880 or MetaCyc_GJN7_1342_MONOMER.
- H(+) + alpha-D-galactose 1-phosphate(2-) + ADP ⇌ ATP + D-galactopyranose in the intracellular. ATP:D-galactose 1-phosphotransferase (EC 2.7.1.6), encoded by HIBPF14890.
- 2 H(+) + D-tagatose 1,6-bisphosphate + UDP ⇌ UTP (3-) + D-tagatofuranose 6-phosphate(2-) in the intracellular. UTP:D-Tagatose 6-phosphate 1-phosphotransferase (EC 2.7.1.11), encoded by HIBPF12670.
- H(+) + D-tagatose 1,6-bisphosphate + ADP ⇌ ATP + D-tagatofuranose 6-phosphate(2-) in the intracellular. ATP:D-tagatose-6-phosphate 1-phosphotransferase (EC 2.7.1.11, 2.7.1.144, 2.7.1.145, 2.7.1.56), encoded by HIBPF12670.
- 2 H(+) + D-tagatose 1,6-bisphosphate + CDP ⇌ CTP(3-) + D-tagatofuranose 6-phosphate(2-) in the intracellular. CTP:D-Tagatose 6-phosphate 1-phosphotransferase (EC 2.7.1.11), encoded by HIBPF12670.
- 2 H(+) + D-tagatose 1,6-bisphosphate + IDP ⇌ ITP(3-) + D-tagatofuranose 6-phosphate(2-) in the intracellular. ITP:D-Tagatose 6-phosphate 1-phosphotransferase (EC 2.7.1.11), encoded by HIBPF12670.
- H2O + N-acetyl-D-galactosamine 6-phosphate ⇌ acetate + D-galactosamine 6-phosphate in the intracellular. N-acetyl-D-galactosamine 6-phosphate amidohydrolase (EC 3.5.1.25), encoded by MetaCyc_GJN7_1804_MONOMER.

Genes: HIBPF14960, MetaCyc_GJN7_1350_MONOMER, HIBPF12670, HIBPF03010, MetaCyc_GJN7_287_MONOMER, HIBPF14880, MetaCyc_GJN7_1342_MONOMER, HIBPF14890, MetaCyc_GJN7_1804_MONOMER, MetaCyc_GJN7_1416_MONOMER